455432.5 (emmamglass/ProbioticsAndWomensHealth): fatty acid beta-oxidation II (peroxisome)
Organism: Nocardia terpenica
3 reactions and 33 genes.
The model file names no subsystems; reactions are grouped by the subsystem or pathway that their identifiers have in BiGG, VMH, KEGG or MetaCyc, so a group may be only a fragment of its pathway.
Identifiers like ntp:CRH09_16295 are KEGG genes, often of other species, which seem to stand in for this genome's matching genes.

reaction | equation | compartment | EC | gene rule | PMID
rxn35692_c: Acyl-Coa Oxidase | Myristoyl-CoA + O2 -> H2O2 + (2E)-Tetradecenoyl-CoA | cytosol | 1.3.3.6 | ntp:CRH09_16295 or bpt:Bpet0839 or mtc:MT1719 or fre:Franean1_4497 or ntp:CRH09_09470 or ntp:CRH09_16645 or ntp:CRH09_03035 or ntp:CRH09_37700 or actw:F7P10_09485 or rpc:RPC_2197 or bbet:F8237_09150 or pprc:PFLCHA0_c27730 or ntp:CRH09_31655 or ntp:CRH09_21240 or rpa:RPA4798 or rpx:Rpdx1_4212 or rpa:RPA1710 or cdo:CDOO_09020 or rpa:RPA1709 or psee:FRP1_20730 or rha:RHA1_ro10306 or rpt:Rpal_1908 or ntp:CRH09_16510 or rca:Rcas_1889 | -
rxn35691_c: Acyl-Coa Oxidase | Palmitoyl-CoA + O2 -> H2O2 + (2E)-Hexadecenoyl-CoA | cytosol | 1.3.3.6 | ntp:CRH09_16295 or bpt:Bpet0839 or mtc:MT1719 or fre:Franean1_4497 or ntp:CRH09_09470 or ntp:CRH09_16645 or ntp:CRH09_03035 or ntp:CRH09_37700 or actw:F7P10_09485 or rpc:RPC_2197 or bbet:F8237_09150 or pprc:PFLCHA0_c27730 or gau:GAU_0440 or ntp:CRH09_31655 or ntp:CRH09_21240 or rpa:RPA4798 or rpx:Rpdx1_4212 or rpa:RPA1710 or cdo:CDOO_09020 or rpa:RPA1709 or psee:FRP1_20730 or rha:RHA1_ro10306 or rpt:Rpal_1908 or ntp:CRH09_16510 or rca:Rcas_1889 | -
rxn35693_c: Acyl-Coa Oxidase | Hexanoyl-CoA + O2 -> H2O2 + (2E)-Hexenoyl-CoA | cytosol | 1.3.3.6 | ntp:CRH09_16295 or bpt:Bpet0839 or mtc:MT1719 or reh:H16_B0752 or fre:Franean1_4497 or tfr:BR63_10740 or ntp:CRH09_09470 or ntp:CRH09_16645 or ntp:CRH09_03035 or ntp:CRH09_37700 or aua:M673_22560 or actw:F7P10_09485 or rpc:RPC_2197 or bbet:F8237_09150 or pprc:PFLCHA0_c27730 or ntp:CRH09_31655 or bmb:BruAb1_1314 or gps:C427_1949 or ntp:CRH09_21240 or rpa:RPA4798 or rpx:Rpdx1_4212 or rpa:RPA1710 or cdo:CDOO_09020 or rpa:RPA1709 or psee:FRP1_20730 or rha:RHA1_ro10306 or ptb:DER53_04220 or rpt:Rpal_1908 or hli:HLI_14295 or ntp:CRH09_16510 or ctc:CTC_01387 or rca:Rcas_1889 | -

Genes: ntp:CRH09_16295, bpt:Bpet0839, mtc:MT1719, fre:Franean1_4497, ntp:CRH09_09470, ntp:CRH09_16645, ntp:CRH09_03035, ntp:CRH09_37700, actw:F7P10_09485, rpc:RPC_2197, bbet:F8237_09150, pprc:PFLCHA0_c27730, ntp:CRH09_31655, ntp:CRH09_21240, rpa:RPA4798, rpx:Rpdx1_4212, rpa:RPA1710, cdo:CDOO_09020, rpa:RPA1709, psee:FRP1_20730, rha:RHA1_ro10306, rpt:Rpal_1908, ntp:CRH09_16510, rca:Rcas_1889, gau:GAU_0440, reh:H16_B0752, tfr:BR63_10740, aua:M673_22560, bmb:BruAb1_1314, gps:C427_1949, ptb:DER53_04220, hli:HLI_14295, ctc:CTC_01387